C_perfringens_S107 (behzadk/ParaGEM): Pyruvate metabolism
Organism: an organism or community that the file does not name
7 reactions and 10 genes.
The model file names no subsystems; reactions are grouped by the subsystem or pathway that their identifiers have in BiGG, VMH, KEGG or MetaCyc, so a group may be only a fragment of its pathway.

- Acetate + ATP <=> Acetyl phosphate + ADP in the cytosol. Acetate kinase (EC 2.7.2.15), encoded by ABG82469_1.
- Acetyl-CoA + Phosphate <=> Acetyl phosphate + CoA in the cytosol. Phosphotransacetylase (EC 2.3.1.8), encoded by ABG83151_1 or ABG84573_1.
- Ethanol + NAD+ <=> Acetaldehyde + H+ + NADH in the cytosol. Alcohol dehydrogenase (ethanol) (EC 1.1.1.71), encoded by ABG82208_1 or ABG83249_1 or ABG83458_1.
- Acetaldehyde + CoA + NAD+ <=> Acetyl-CoA + H+ + NADH in the cytosol. Acetaldehyde dehydrogenase (acetylating) (EC 1.2.1.10), encoded by ABG82208_1 or ABG83526_1.
- D-Lactate + NAD+ <=> H+ + NADH + Pyruvate in the cytosol. D-lactate dehydrogenase (EC 1.1.1.28), encoded by ABG84726_1.
- CoA + Pyruvate => Acetyl-CoA + Formate in the cytosol. Pyruvate formate lyase (EC 2.3.1.54), encoded by ABG83251_1 or (ABG83251_1 and ABG84310_1).
- H+ + H2O + 1.5 O2 + Phosphate + Pyruvate => Acetyl phosphate + CO2 + 2 Hydrogen peroxide in the cytosol. Pyruvate Oxidase (2), no gene assigned.